JB_bin_30_pep (JianfengLiu1/Biohydrogen_GEMs_iMeta): Folate biosynthesis
Organism: an organism or community that the file does not name
4 reactions and 2 genes.
The model file names no subsystems; reactions are grouped by the subsystem or pathway that their identifiers have in BiGG, VMH, KEGG or MetaCyc, so a group may be only a fragment of its pathway.

1. DACL
   4-aminobenzoate-glutamate + H2O + H+ ⇌ 4-Aminobenzoate + D-Glutamate  (cytosol)

2. Dihydropteroate synthase (DHPS)
   2 Amino 4 hydroxy 6 hydroxymethyl 7 8 dihydropteridine + 4-Aminobenzoate → Dihydropteroate + H2O  (cytosol)
   Genes: JB_bin_30_GM001714

3. Dihydroneopterin aldolase (DHNPA)
   Dihydroneopterin → 2 Amino 4 hydroxy 6 hydroxymethyl 7 8 dihydropteridine + Glycolaldehyde  (cytosol)

4. PABB, EC 2.6.1.85
   Chorismate + Ammonium → 4-amino-4-deoxychorismate + H2O  (cytosol)
   Genes: JB_bin_30_GM000329